Exchange and demand reactions in Faucicola osloensis
Subsystem of 34062.31 (emmamglass/PATHGENN), a genome-scale metabolic model of Faucicola osloensis. It holds 57 reactions.

Boundary reactions, extracellular, both ways: L-Alanine; L-Arginine; L-Asparagine; L-Aspartate; L-Cysteine; L-Glutamine; L-Glutamate; Glycine; L-Histidine; L-Isoleucine; L-Leucine; L-Lysine; L-Methionine; L-Phenylalanine; L-Proline; L-Serine; L-Threonine; L-Tryptophan; L-Tyrosine; L-Valine; D-Glucose; Co2+; Mn2+; Mg; Na+; Ca2+; Fe2+; K+; Cl-.

Boundary reactions, cytosol, both ways: L-Valine; L-Isoleucine; L-Phenylalanine; N-Formimino-L-glutamate; L-Tryptophan; L-Serine; L-Threonine; K+; L-Arginine; Oxidized glutathione; L-Tyrosine; L-Lysine; Fe2+; Mg; L-2,4-Diaminobutyrate; L-Proline; L-Leucine; Ornithine; Na+; Citrulline; Cl-; Mn2+; Ca2+; Homocysteine; D-Glucose; Manganese(IV) oxide; L-Argininosuccinate; Co2+.